One subsystem of Gut microbiome atlas model msp_0825, a genome-scale metabolic model of Firmicutes bacterium CAG:791 (metagenomic species pangenome msp_0825): 3 reactions.
The model file names no subsystems; reactions are grouped by the subsystem or pathway that their identifiers have in BiGG, VMH, KEGG or MetaCyc, so a group may be only a fragment of its pathway.

reaction | equation | compartment | EC | gene rule | PMID
3-deoxy-D-manno-octulosonic acid transferase | CMP-KDO + Lipid IV(A) <-> CMP + KDO-lipid IV(A) | cytosol | 2.-.-.- | - | -
3-deoxy-D-manno-octulosonic acid transferase | CMP-KDO + KDO-lipid IV(A) <-> CMP + kdo2-lipid iva | cytosol | 2.-.-.- | - | -
sedoheptulose 7-phosphate isomerase | Sedoheptulose7-phosphate <-> D-Glycero-D-manno-heptose7-phosphate | cytosol | 5.-.-.- | - | -

Subsystem: Lipopolysaccharide biosynthesis